Drug metabolism in Salmonella enterica subsp enterica serovar Agona str 39 O 03
Subsystem of AGORA2 Salmonella enterica subsp enterica serovar Agona str 39 O 03, a genome-scale metabolic model of Salmonella enterica subsp enterica serovar Agona str 39 O 03, version 2.01. It holds 11 reactions and 2 genes.

1. 5-aminosalicylic acid acetylation
   5-Aminosalicylic Acid (Mesalamine) + Acetyl-CoA → N-Acetyl-5-Aminosalicylic Acid + CoA  (cytosol)
   Genes: 1265647.3.403_48.peg

2. Chloramphenicol Microbiota nitroreduction, periplasmatic
   Chloramphenicol [periplasm] + H+ [cytosol] + NADPH [cytosol] ⇌ H2O [cytosol] + NADP+ [cytosol] + Nitrosochloramphenicol [periplasm]

3. Cytochrome Cbb3 oxidase (Ubiquinol), periplasmatic
   4 H+ [cytosol] + 0.5 O2 [cytosol] + Ubiquinol-8 [cytosol] → H2O [cytosol] + 4 H+ [periplasm] + Ubiquinone-8 [cytosol]

4. Clonazepam Microbiota nitroreduction, periplasmatic
   Clonazepam [periplasm] + 3 H+ [cytosol] + 3 NADPH [cytosol] ⇌ 7-Aminoclonazepam [periplasm] + 2 H2O [cytosol] + 3 NADP+ [cytosol]

5. Cytosine Deaminase (5-Fluorocytosine)
   5-Fluorocytosine + H2O + H+ → 5-Fluorouracil + Ammonium  (cytosol)
   Genes: 1265647.3.1774.peg

6. H+/K+ Gastric/Non-Gastric P-ATPase And ABC ATPase, periplasmatic, EC 3.6.3.10, 3.6.3.12
   ATP [cytosol] + H2O [cytosol] + potassium [periplasm] → ADP [cytosol] + H+ [periplasm] + potassium [cytosol] + phosphate [cytosol]

7. 5-aminosalicylic acid acetylation
   Acetyl-CoA + Isoniazid ⇌ N-Acetylisoniazid + CoA  (cytosol)
   Genes: 1265647.3.403_48.peg

8. Nitrazepam Microbiota nitroreduction, periplasmatic
   3 H+ [periplasm] + 3 NADPH [cytosol] + Nitrazepam, Benzalin, Neozepam [periplasm] ⇌ 7-Amino Nitrozepam [periplasm] + 2 H2O [periplasm] + 3 NADP+ [cytosol]

9. Selenate reductase (2-demethylmenaquinone), periplasmatic
   2-Demethylmenaquinol 8 [cytosol] + selenate [periplasm] → 2-Demethylmenaquinone 8 [cytosol] + H2O [periplasm] + selenite [periplasm]

10. Selenate reductase (Menaquinol), periplasmatic
   Menaquinol 8 [cytosol] + selenate [periplasm] → H2O [periplasm] + Menaquinone 8 [cytosol] + selenite [periplasm]

11. NAD(P) transhydrogenase, periplasmatic, EC 1.6.1.1
   2 H+ [periplasm] + NADH [cytosol] + NADP+ [cytosol] → 2 H+ [cytosol] + NAD+ [cytosol] + NADPH [cytosol]

Genes: 1265647.3.403_48.peg, 1265647.3.1774.peg